P1_D11 (Mvgnu/glyclact), a genome-scale metabolic model of an organism or community that the file does not name: subsystems with one or two reactions
The model file names no subsystems; reactions are grouped by the subsystem or pathway that their identifiers have in BiGG, VMH, KEGG or MetaCyc, so a group may be only a fragment of its pathway.

Benzoate degradation
1. 3-oxoadipyl-CoA thiolase (3OXCOAT), EC 2.3.1.16, 2.3.1.174
   CoA + 3-Oxoadipyl-CoA -> Acetyl-CoA + Succinyl-CoA  (cytosol)
2. 4 carboxymuconolactone decarboxylase (CMLDC), EC 4.1.1.44
   4-Carboxymuconolactone + H+ -> 5-Oxo-4,5-dihydrofuran-2-acetate + CO2  (cytosol)
   Genes: IFHBDIEI_02110

Energy Production and Conversion
1. Salicin 6-phosphate glucohydrolase (6PHBG2)
   H2O + Salicin 6-phosphate <-> 2-(Hydroxymethyl)phenol + Beta D glucose 6 phosphate  (cytosol)
   Genes: IFHBDIEI_03525
2. Acetolactate synthase (ACLS_a), EC 2.2.1.6
   H+ + Pyruvate + Thiamine diphosphate -> CO2 + Hydroxy ethyl Thiamin diphosphate  (cytosol)

Carbohydrate Metabolism
1. Arbutin 6-phosphate glucohydrolase (AB6PGH_1)
   Arbutin 6-phosphate + H2O -> Beta D glucose 6 phosphate + Hydroquinone  (cytosol)
   Genes: IFHBDIEI_03525
2. Acetolactate decarboxylase (ACLDC), EC 4.1.1.5
   (S)-2-Acetolactate + H+ -> R Acetoin + CO2  (cytosol)
   Genes: IFHBDIEI_02952

Riboflavin metabolism
1. Acid phosphatase (FMN) (ACP1_FMN), EC 3.1.3.102, 3.1.3.2
   FMN C17H19N4O9P + H2O -> Phosphate + Riboflavin C17H20N4O6  (cytosol)
   Genes: IFHBDIEI_01096 or IFHBDIEI_02030 or IFHBDIEI_02587 or IFHBDIEI_03460

Selenoamino acid metabolism
1. Selenate adenylyltransferase (SELADT), EC 2.7.7.4
   ATP + H+ + Selenate -> Adenylylselenate + Diphosphate  (cytosol)
2. Adenylyl-selenate kinase (ADSELK), EC 2.7.1.25
   Adenylylselenate + ATP -> 3'-Phosphoadenylylselenate + ADP + H+  (cytosol)

Transport of unknown mechanism
1. Acetamide transport, extracellular (ADtr)
   Acetamide [extracellular space] -> Acetamide [cytosol]
2. Release of biotin across the basolatral membrane (BTNTe)
   Biotin [cytosol] <-> Biotin [extracellular space]

aminophosphonate metabolism
1. 2 aminoethylphosphonate pyruvate transaminase (AEPPYRTA), EC 2.6.1.37
   2-Aminoethylphosphonate + Pyruvate -> Phosphonoacetaldehyde + L-Alanine + H+  (cytosol)

Coenzymes and prosthetic groups
1. 4 amino 5 hydroxymethyl 2 methylpyrimidine synthetase (AHMMPS_1)
   5-amino-1-(5-phospho-D-ribosyl)imidazole + H2O -> 4-Amino-5-hydroxymethyl-2-methylpyrimidine + Glycolaldehyde + 0.5 O2 + Phosphate  (cytosol)
   Genes: IFHBDIEI_01351 or IFHBDIEI_02394

IMP Biosynthesis
1. Phosphoribosylaminoimidazole carboxylase (AIRCr), EC 4.1.1.21
   5-amino-1-(5-phospho-D-ribosyl)imidazole + CO2 <-> 5-amino-1-(5-phospho-D-ribosyl)imidazole-4-carboxylate + H+  (cytosol)
   Genes: IFHBDIEI_01342

ROS Detoxification
1. Catalase (CAT), EC 1.11.1.21, 1.11.1.6
   2 Hydrogen peroxide -> 2 H2O + O2  (cytosol)
   Genes: IFHBDIEI_00441 or IFHBDIEI_00448 or IFHBDIEI_02650
2. Superoxide dismutase (SPODM), EC 1.15.1.1
   2 H+ + 2 Superoxide anion -> Hydrogen peroxide + O2  (cytosol)
   Genes: IFHBDIEI_03254

Glycerolipid Synthesis
1. CDAPPA HP (CDAPPA_HP), EC 3.6.1.26
   CDP-Diacylglycerol Hp specific + H2O -> CMP + 2 H+ + Phosphatidic acid Hp specific  (cytosol)
   Genes: IFHBDIEI_04021
2. DASYN HP (DASYN_HP), EC 2.7.7.41
   CTP + H+ + Phosphatidic acid Hp specific <-> CDP-Diacylglycerol Hp specific + Diphosphate  (cytosol)

Cell Envelope Biosynthesis, Cellulose Metabolism
1. Cellulose synthase  UDP forming (CELLS)
   H2O [cytosol] + 4 UDPglucose [cytosol] -> Cellulose (n=4 repeating units) [periplasm] + 4 H+ [cytosol] + 4 UDP [cytosol]
   Genes: IFHBDIEI_03226 and IFHBDIEI_03227 and IFHBDIEI_03501
2. Endo 1 4 D glucanase cellolose (CELASEpp)
   Cellulose (n=4 repeating units) + H2O -> 2 Cellobiose  (periplasm)
   Genes: IFHBDIEI_03233

Cellulose Metabolism
1. Cellobiose phosphorylase (CEPA), EC 2.4.1.20
   Cellobiose + Phosphate <-> D-Glucose 1-phosphate + D-Glucose  (cytosol)
   Genes: IFHBDIEI_00628

Galactose metabolism
1. CT6PT
   CTP + D-Tagatose 6-phosphate -> CDP + H+ + D-Tagatose 1,6-biphosphate  (cytosol)
   Genes: IFHBDIEI_00340
2. UT6PT
   D-Tagatose 6-phosphate + UTP -> H+ + D-Tagatose 1,6-biphosphate + UDP  (cytosol)
   Genes: IFHBDIEI_00340

Sulfite metabolism
1. Cyanide sulfurtransferase (CYANST), EC 2.8.1.1
   Hydrogen cyanide + Thiosulfate -> H+ + Sulfite + Thiocyanate  (cytosol)
   Genes: IFHBDIEI_01800 or IFHBDIEI_02719

Alternate Carbon and Nitrogen source, Ectoine Metabolism
1. DABA aminotransferase (DABAAT2)
   L-2,4-Diaminobutanoate + 2-Oxoglutarate + H+ <-> L-Aspartate 4-semialdehyde + L-Glutamate  (cytosol)

One carbon pool by folate
1. Dihydrofolate reductase (NAD+) (DHFR2i), EC 1.5.1.3
   7,8-Dihydrofolate + H+ + NADH -> NAD+ + 5,6,7,8-Tetrahydrofolate  (cytosol)

Inositol Metabolism
1. D-2,3-Diketo 4-deoxy-epi-inositol dehydratase (DKDID), EC 3.7.1
   D-2,3-Diketo 4-deoxy-epi-inositol + H2O -> 2-Deoxy-5-keto-D-gluconic acid + H+  (cytosol)
   Genes: IFHBDIEI_01852 and IFHBDIEI_01855
2. Methylmalonate-semialdehyde dehydrogenase (malonic semialdehyde) (MMSAD3), EC 1.2.1.18, 1.2.1.27
   CoA + Malonate semialdehyde + NAD+ -> Acetyl-CoA + CO2 + NADH  (cytosol)
   Genes: IFHBDIEI_01856

Methionine Salvage
1. Enolase-phosphatase E1 (ENOPH), EC 3.1.3.77
   2,3-diketo-5-methylthio-1-phosphopentane + H2O -> 1,2-Dihydroxy-5-(methylthio)pent-1-en-3-one + Phosphate  (cytosol)
   Genes: IFHBDIEI_01219

Fatty acid activation
1. Fatty-acid--CoA ligase (octanoate) (FACOAL80), EC 6.2.1.3
   ATP + CoA + Octanoate (n-C8:0) -> AMP + Octanoyl-CoA (n-C8:0CoA) + Diphosphate  (cytosol)

Methane metabolism
1. Formate dehydrogenase (FDH), EC 1.2.1.2
   Formate + NAD+ -> CO2 + NADH  (cytosol)
   Genes: IFHBDIEI_01319 or IFHBDIEI_02872 or IFHBDIEI_03257 or IFHBDIEI_03261

Phosphate and sulfur
1. FMN dependent monooxygenase  taurine (FDMO4_1)
   Flavin mononucleotide reduced C17H21N4O9P + O2 + Taurine -> Aminoacetaldehyde C2H5NO + FMN C17H19N4O9P + H2O + H+ + Sulfite  (cytosol)
2. Sulfite reductase  NADPH2 (SULR_1), EC 1.8.1.2
   3 H2O + Hydrogen sulfide + 3 NADP+ <-> 5 H+ + 3 NADPH + Sulfite  (cytosol)
   Genes: IFHBDIEI_02219 or IFHBDIEI_04324

Membrane bioenergetics
1. FMN reductase  NADPH dependent (FMNRy)
   FMN C17H19N4O9P + H+ + NADPH -> Flavin mononucleotide reduced C17H21N4O9P + NADP+  (cytosol)
   Genes: IFHBDIEI_01591

Cholesterol metabolism
1. Farnesyltranstransferase (FRTT), EC 2.5.1.29
   Farnesyl diphosphate + Isopentenyl diphosphate -> Geranylgeranyl diphosphate + Diphosphate  (cytosol)
   Genes: IFHBDIEI_01447

Membrane Metabolism
1. GGLUCT2
   5 L Glutamyl L alanine -> 5-Oxoproline + L-Alanine  (cytosol)

Putative Transporters
1. D-glucarate transport via proton symport, reversible (GLCRt2r)
   D-Glucarate [extracellular space] + H+ [extracellular space] -> D-Glucarate [cytosol] + H+ [cytosol]
   Genes: IFHBDIEI_01901

Calvin cycle/Pentose phosphate pathway
1. Glyoxalase I; Ni-dependent (GLYOX_1), EC 4.4.1.5
   (R)-S-Lactoylglutathione <-> Reduced glutathione + Methylglyoxal  (cytosol)
   Genes: IFHBDIEI_00475
2. Phosphoketolase (fructose-6-phosphate utilizing) (PKETF)
   D-Fructose 6-phosphate + Phosphate -> Acetyl phosphate + D-Erythrose 4-phosphate + H2O  (cytosol)
   Genes: IFHBDIEI_01929

Glutathione metabolism
1. Glutathione peridoxase (GTHPi), EC 1.11.1.9
   2 Reduced glutathione + Hydrogen peroxide -> Oxidized glutathione + 2 H2O  (cytosol)
   Genes: IFHBDIEI_00511 or IFHBDIEI_01491
2. 5-Oxoproline amidohydrolase (ATP-hydrolysing) (ir) (OPAH), EC 3.5.2.9
   5-Oxoproline + ATP + 2 H2O -> ADP + L-Glutamate + H+ + Phosphate  (cytosol)
   Genes: IFHBDIEI_03206 or (IFHBDIEI_03206 and IFHBDIEI_03207)

Energy Metabolism
1. Hydrogenase (menaquinone8: 2 protons) (HYD2)
   Hydrogen [cytosol] + 2 H+ [cytosol] + Menaquinone 8 [cytosol] -> 2 H+ [extracellular space] + Menaquinol 8 [cytosol]
   Genes: IFHBDIEI_00342

Polyprenyl Metabolism
1. IPDPUDCT
   Geranylgeranyl diphosphate + 7 Isopentenyl diphosphate + H+ -> 7 Diphosphate + Undecaprenyl diphosphate  (cytosol)

Amino acid metabolism: Valine, Leucine and Isoleucine biosynthesis
1. Ketol-acid reductoisomerase (KARI_1)
   (S)-2-Aceto-2-hydroxybutanoate -> (R)-3-Hydroxy-3-methyl-2-oxopentanoate  (cytosol)
2. Ketol-acid reductoisomerase, (R)-2,3-Dihydroxy-3-methylpentanoate forming (KARI_23dhmp_1)
   (R)-3-Hydroxy-3-methyl-2-oxopentanoate + H+ + NADPH -> (R)-2,3-Dihydroxy-3-methylpentanoate + NADP+  (cytosol)

Fatty acid elongation
1. B-ketoacyl synthetase (palmitate, n-C16:0) (KAS8), EC 2.3.1.41, 2.3.1.85
   Acetyl-CoA + 20 H+ + 7 Malonyl CoA + 14 NADPH -> 7 CO2 + 8 CoA + 6 H2O + Hexadecanoate (n-C16:0) + 14 NADP+  (cytosol)
   Genes: IFHBDIEI_00549

L-alpha-aminoadipic acid (L-AAA) biosynthesis
1. R00457 (LAT)
   2-Oxoglutarate + L-Lysine <-> L 2 Aminoadipate 6 semialdehyde + L-Glutamate  (cytosol)

Cysteine and methionine metabolism
1. METRR
   L-Methionine <-> D-Methionine  (cytosol)
   Genes: IFHBDIEI_04160

Propanoate metabolism
1. (S)-Methylmalonate semialdehyde:NAD+ oxidoreductase (CoA-propanoylating) (MMTSAO), EC 1.2.1.27
   CoA + (S)-Methylmalonate semialdehyde + NAD+ -> CO2 + NADH + Propanoyl-CoA  (cytosol)
2. PPNDH2
   FAD + Propanoyl-CoA <-> FADH2 + Propenoyl-CoA  (cytosol)

Lipid Metabolism
1. NAD diphosphatase, peroxisomal (NADDPp_1)
   H2O + NAD+ <-> AMP + NMN + 2 H+  (cytosol)
   Genes: IFHBDIEI_04155

Channel-type facilitator
1. Nitrite transport, extracellular (NARK)
   Nitrite [cytosol] <-> Nitrite [extracellular space]
   Genes: IFHBDIEI_02540
2. Cation Diffusion Facilitator (Cdf) Tcdb:2.A.4.2.3 (r2465_1)
   Zinc [extracellular space] -> Zinc [cytosol]
   Genes: IFHBDIEI_00192

beta-Alanine metabolism
1. Nalpha-(beta-alanyl)-L-histidine hydrolase IR (NBAHH_ir)
   L-Carnosine + H2O -> Beta-Alanine + L-Histidine  (cytosol)
   Genes: IFHBDIEI_00224 or IFHBDIEI_00590

Other
1. Ammomnium proton dissociation (NH3c)
   H+ + Ammonia <-> Ammonium  (cytosol)
   Genes: none (spontaneous)

Biomass and maintenance functions
1. Nucleoside-triphosphatase (ATP) (NTP1), EC 3.6.1.15, 3.6.1.3, 3.6.1.5, 3.6.1.8, 3.6.3.1, 3.6.3.10, 3.6.3.11, 3.6.3.12, 3.6.3.14, 3.6.3.15, 3.6.3.16, 3.6.3.17, 3.6.3.18, 3.6.3.19, 3.6.3.2, 3.6.3.20, 3.6.3.21, 3.6.3.22, 3.6.3.23, 3.6.3.24, 3.6.3.25, 3.6.3.26, 3.6.3.27, 3.6.3.28, 3.6.3.29, 3.6.3.3, 3.6.3.30, 3.6.3.31, 3.6.3.32, 3.6.3.33, 3.6.3.34, 3.6.3.35, 3.6.3.36, 3.6.3.37, 3.6.3.38, 3.6.3.39, 3.6.3.4, 3.6.3.40, 3.6.3.41, 3.6.3.42, 3.6.3.43, 3.6.3.44, 3.6.3.46, 3.6.3.47, 3.6.3.48, 3.6.3.49, 3.6.3.5, 3.6.3.50, 3.6.3.51, 3.6.3.52, 3.6.3.53, 3.6.3.54, 3.6.3.6, 3.6.3.7, 3.6.3.8, 3.6.3.9, 3.6.4.1, 3.6.4.10, 3.6.4.11, 3.6.4.12, 3.6.4.13, 3.6.4.2, 3.6.4.3, 3.6.4.4, 3.6.4.5, 3.6.4.6, 3.6.4.7, 3.6.4.8, 3.6.4.9
   ATP + H2O -> ADP + H+ + Phosphate  (cytosol)
   Genes: IFHBDIEI_04247 or IFHBDIEI_04491
2. ATP maintenance requirement (ATPM), EC 3.6.1.15, 3.6.1.3, 3.6.1.5
   ATP + H2O -> ADP + H+ + Phosphate  (cytosol)

ORN transport
1. Ornithine transport via ABC system (ORNabc), EC 3.6.3.21
   ATP [cytosol] + H2O [cytosol] + Ornithine [extracellular space] -> ADP [cytosol] + H+ [cytosol] + Ornithine [cytosol] + Phosphate [cytosol]
   Genes: IFHBDIEI_01230

Porphyrin and chlorophyll metabolism
1. PC2DHG
   Dihydrosirohydrochlorin + NADP+ -> H+ + NADPH + Sirohydrochlorin  (cytosol)
   Genes: IFHBDIEI_00557

Phenylalanine metabolism
1. Phenethylamine oxidase (PEAMNO), EC 1.4.3.21, 1.4.3.22, 1.4.3.4, 1.4.3.6
   H2O + O2 + Phenethylamine -> Hydrogen peroxide + Ammonium + Phenylacetaldehyde  (cytosol)
2. Phenylpyruvate:oxygen oxidoreductase (hydroxylating,decarboxylating) (PPOR), EC 1.13.11.27
   O2 + Phenylpyruvate -> 2-Hydroxyphenylacetate + CO2  (cytosol)
   Genes: IFHBDIEI_02637

Aromatic Compounds Degradation, Phenylacetyl CoA Catabolom
1. Phenethylamine pqq  oxidoreductase  deaminating (PEAMNO2pp)
   H2O + Phenethylamine + Pyrroloquinoline-quinone -> Ammonium + Phenylacetaldehyde + Reduced pyrroloquinoline-quinone  (periplasm)
   Genes: IFHBDIEI_01993
2. Phenylpyruvate decarboxylase (PPYRDC), EC 4.1.1.-, 4.1.1.43
   H+ + Phenylpyruvate -> CO2 + Phenylacetaldehyde  (cytosol)
   Genes: IFHBDIEI_02045

Purine metabolism (De novo)
1. Phosphoribosylamine---glycine ligase (PPRGL), EC 6.3.4.13
   ATP + Glycine + 5-Phospho-beta-D-ribosylamine <-> ADP + N1-(5-Phospho-D-ribosyl)glycinamide + H+ + Phosphate  (cytosol)

Translation
1. Pseudouridylate synthase (PSUDS)
   Alpha-D-Ribose 5-phosphate + Uracil -> H2O + Pseudouridine 5 phosphate  (cytosol)
   Genes: IFHBDIEI_04383

superoxide radicals degradation
1. Superoxide dismutase (SPODMpp), EC 1.15.1.1
   2 H+ + 2 Superoxide anion -> Hydrogen peroxide + O2  (periplasm)
   Genes: IFHBDIEI_00470

Oxidoreduction of electron transfer metabolites
1. Succinyl-coA reductase (NADPH) (SSCOARy), EC 1.2.1.76
   H+ + NADPH + Succinyl-CoA <-> CoA + NADP+ + Succinic semialdehyde  (cytosol)
   Genes: IFHBDIEI_03222

Sulfur Cysteine and methionine metabolism
1. Ferredoxin-sulfite reductase (SULR_syn), EC 1.8.7.1
   6 Reduced ferredoxin + 8 H+ + Sulfite -> 6 Oxidized ferredoxin + 3 H2O + Hydrogen sulfide  (cytosol)

Folate biosynthesis
1. 5,6,7,8-Tetrahydrofolate:NADP+ oxidoreductase (THFOR2), EC 1.5.1.3
   Folate + 2 H+ + 2 NADPH -> 2 NADP+ + 5,6,7,8-Tetrahydrofolate  (cytosol)

Thiamine metabolism
1. Thiazole synthesis from xylulose (THZSN_1)
   L-Cysteine + 1-deoxy-D-xylulose + Oxidized ferredoxin + L-Tyrosine -> 4-Hydroxy-benzyl alcohol + 4-Methyl-5-(2-hydroxyethyl)-thiazole + CO2 + Reduced ferredoxin + H2O + 2 H+ + Ammonium + Pyruvate  (cytosol)
   Genes: IFHBDIEI_01461
2. Thiaminase (TMN), EC 3.5.99.2
   H2O + Thiamin -> 4-Amino-5-hydroxymethyl-2-methylpyrimidine + 4-Methyl-5-(2-hydroxyethyl)-thiazole + H+  (cytosol)
   Genes: IFHBDIEI_02037

Aminosugar metabolism
1. UDP-N-acetyl-D-glucosamine 2-epimerase (Hydrolysis) (UAG2EMA), EC 3.2.1.183, 5.1.3.14, 5.1.3.7
   H2O + UDP-N-acetyl-D-glucosamine <-> N-Acetyl-D-mannosamine + H+ + UDP  (cytosol)
   Genes: IFHBDIEI_03312

Nucleotides and nucleic acids
1. Uricase (URIC), EC 1.7.3.3
   2 H2O + O2 + Urate -> Allantoin + CO2 + Hydrogen peroxide  (cytosol)
   Genes: IFHBDIEI_00262 and IFHBDIEI_01223 and IFHBDIEI_01224 and IFHBDIEI_01237